Lactobacillus plantarum strain 1 (Tjmoutinho/Lactobacillus): Lysine biosynthesis
Organism: Lactiplantibacillus plantarum
7 reactions and 4 genes.
The model file names no subsystems; reactions are grouped by the subsystem or pathway that their identifiers have in BiGG, VMH, KEGG or MetaCyc, so a group may be only a fragment of its pathway.

1. N6-Acetyl-LL-2,6-diaminoheptanedioate amidohydrolase (rxn01972_c), EC 3.5.1.47
   H2O + N-acetyl-LL-2,6-diaminopimelate <=> Acetate + LL-2,6-Diaminopimelate  (cytosol)
   Genes: 1590_._271_._peg_._2114

2. LL-2,6-Diaminoheptanedioate 2-epimerase (rxn01974_c), EC 5.1.1.7
   LL-2,6-Diaminopimelate <=> meso-2,6-Diaminopimelate  (cytosol)
   Genes: 1590_._271_._peg_._2044

3. meso-2,6-diaminoheptanedioate carboxy-lyase (L-lysine-forming) (rxn00313_c), EC 4.1.1.20
   H+ + meso-2,6-Diaminopimelate <=> CO2 + L-Lysine  (cytosol)
   Genes: 1590_._271_._peg_._1650

4. UDP-N-acetylmuramoyl-L-alanyl-D-glutamate:(L)-meso-2,6-diaminoheptanedioate gamma-ligase (ADP-forming) (rxn02011_c), EC 6.3.2.13
   ATP + meso-2,6-Diaminopimelate + UDP-N-acetylmuramoyl-L-alanyl-D-glutamate => ADP + Phosphate + H+ + UDP-N-acetylmuramoyl-L-alanyl-D-gamma-glutamyl-meso-2-6-diaminopimelate  (cytosol)

5. UDP-N-acetylmuramoyl-L-alanyl-D-glutamyl-meso-2,6-diaminoheptanedioate:D-alanyl-D-alanine ligase(ADP-forming) (rxn03164_c), EC 6.3.2.10, 6.3.2.15
   ATP + Ala-Ala + UDP-N-acetylmuramoyl-L-alanyl-D-gamma-glutamyl-meso-2-6-diaminopimelate => ADP + Phosphate + H+ + UDP-N-acetylmuramoyl-L-alanyl-D-glutamyl-6-carboxy-L-lysyl-D-alanyl- D-alanine  (cytosol)

6. rxn03012 (rxn03012_c), EC 3.5.99.-
   L-2-Amino-6-oxopimelate => H2O + H+ + tetrahydrodipicolinate  (cytosol)

7. Acetyl-CoA:L-2,3,4,5-tetrahydrodipicolinate N2-acetyltransferase (rxn03030_c), EC 2.3.1.89
   H2O + Acetyl-CoA + tetrahydrodipicolinate <=> CoA + L-2-Acetamido-6-oxopimelate  (cytosol)
   Genes: 1590_._271_._peg_._2115